lane122s000516_shovill (franciscozorrilla/soil_auxo): Glycine and Serine Metabolism
Organism: an organism or community that the file does not name
7 reactions and 8 genes.
The model file names no subsystems; reactions are grouped by the subsystem or pathway that their identifiers have in BiGG, VMH, KEGG or MetaCyc, so a group may be only a fragment of its pathway.

1. D-serine dehydrogenase
   Nicotinamide adenine dinucleotide phosphate + D-Serine <-> 2-Aminomalonate semialdehyde + H+ + Nicotinamide adenine dinucleotide phosphate - reduced  (cytosol)
   Genes: contig00003_465

2. L-serine dehydrogenase, EC 1.1.1.276
   Nicotinamide adenine dinucleotide phosphate + L-Serine <-> 2-Aminomalonate semialdehyde + H+ + Nicotinamide adenine dinucleotide phosphate - reduced  (cytosol)
   Genes: contig00003_465

3. Phosphoserine phosphatase (L-serine), EC 3.1.3.3
   H2O + O-Phospho-L-serine -> Phosphate + L-Serine  (cytosol)
   Genes: contig00003_7 or contig00009_3

4. Glycine hydroxymethyltransferase, reversible, EC 2.1.2.1
   L-Serine + 5,6,7,8-Tetrahydrofolate <-> Glycine + H2O + 5,10-Methylenetetrahydrofolate  (cytosol)
   Genes: contig00003_95

5. L-serine deaminase, EC 4.3.1.15, 4.3.1.17, 4.3.1.19
   L-Serine -> Ammonium + Pyruvate  (cytosol)
   Genes: contig00001_352 and contig00001_353

6. Sarcosine oxidase, EC 1.5.3.1
   H2O + O2 + Sarcosine -> Formaldehyde + Glycine + Hydrogen peroxide  (cytosol)
   Genes: contig00005_190

7. D-serine deaminase, EC 4.3.1.18
   D-Serine -> Ammonium + Pyruvate  (cytosol)
   Genes: contig00010_53